P1_A10 (Mvgnu/glyclact): Central Metabolism
Organism: an organism or community that the file does not name
4 reactions and 6 genes.
The model file names no subsystems; reactions are grouped by the subsystem or pathway that their identifiers have in BiGG, VMH, KEGG or MetaCyc, so a group may be only a fragment of its pathway.

1. 1,3-propanediol dehydrogenase (13PPDH), EC 1.1.1.202
   3-Hydroxypropanal + H+ + NADH <-> 1,3-Propanediol + NAD+  (cytosol)
   Genes: BGGIACJH_04605

2. Inositol 2-dehydrogenase (INS2D), EC 1.1.1.18
   Myo-Inositol + NAD+ -> 2-Inosose + H+ + NADH  (cytosol)
   Genes: BGGIACJH_00359 or BGGIACJH_03528 or BGGIACJH_03558

3. 3-oxoacid CoA-transferase (Succinyl-CoA: acetoacetate) (OCOAT1), EC 2.8.3.5
   Acetoacetate + Succinyl-CoA <-> Acetoacetyl-CoA + Succinate  (cytosol)
   Genes: BGGIACJH_04095 and BGGIACJH_04096

4. Vinylacetyl-CoA Delta-isomerase (VACOAI), EC 5.3.3.3
   Vinylacetyl-CoA <-> Crotonoyl-CoA  (cytosol)